Exchange and demand reactions in Gardnerella vaginalis
Subsystem of 2702.173 (emmamglass/ProbioticsAndWomensHealth), a genome-scale metabolic model of Gardnerella vaginalis. It holds 51 reactions.

Boundary reactions, extracellular, both ways: L-Proline; Cl-; Sulfate; Inosine; Allantoate; Trithionate; Mn2+; Riboflavin; Ca2+; Thiamin; Citrulline; Deoxycytidine; D-Fructose; Mg; L-Methionine; L-Histidine; L-Leucine; PAN; BIOT; Pyridoxol; Fe2+; K+; Phosphate; Na+; L-Tryptophan; L-Valine; Folate; Nitrate; Co2+; Nitrite; L-Phenylalanine; L-Tyrosine; Nicotinamide; H2O; H+; Glucose-1-phosphate; Ubiquinol-8; L-Alanine; L-Arginine; L-Asparagine; L-Aspartate; L-Cysteine; L-Glutamine; L-Glutamate; Glycine; L-Isoleucine; L-Lysine; L-Serine; L-Threonine; D-Glucose.
Boundary reactions, cytosol, leaves the system: Biomass.